# Glycerolipid metabolism - Pseudomonas aeruginosa MTB-1
KEGG pathway paem00561
Organism: Pseudomonas aeruginosa MTB-1 (Prokaryotes > Bacteria > other Gammaproteobacteria > Pseudomonas)
The steps and any description are KEGG's general ones. This genome's genes are matched to them by orthology.
Class: Metabolism > Lipid metabolism

Acylglycerol degradation (module M00098, partly present)
Step 1: Triacylglycerol => 1,2-Diacyl-sn-glycerol. Triacylglycerol + H2O <=> 1,2-Diacyl-sn-glycerol + Fatty acid (R02250, EC 3.1.1.3). Catalysed by triacylglycerol lipase: U769_10640, U769_26420.
Step 2: 1,2-Diacyl-sn-glycerol => 1-Acylglycerol. 1,2-Diacyl-sn-glycerol + H2O <=> 1-Acylglycerol + Fatty acid (R02687, EC 3.1.1.3). Catalysed by triacylglycerol lipase: U769_10640, U769_26420.
Step 3: 1-Acylglycerol => Glycerol. Reaction R01351. No gene is listed for this step.

Further reactions
  sn-Glycerol 3-phosphate => 1-Acyl-sn-glycerol 3-phosphate. sn-Glycerol 3-phosphate + Acyl-CoA <=> 1-Acyl-sn-glycerol 3-phosphate + CoA (R00851, EC 2.3.1.15). Catalysed by glycerol-3-phosphate O-acyltransferase: U769_06525.
  1-Acyl-sn-glycerol 3-phosphate => Phosphatidate. Phosphatidate + CoA <=> 1-Acyl-sn-glycerol 3-phosphate + Acyl-CoA (R02241, EC 2.3.1.51). Catalysed by 1-acyl-sn-glycerol-3-phosphate acyltransferase: U769_00025.
  Glycerol => sn-Glycerol 3-phosphate. ATP + Glycerol <=> ADP + sn-Glycerol 3-phosphate (R00847, EC 2.7.1.30). Catalysed by glycerol kinase: glpK (U769_06980), U769_06995, U769_18325.
  Acyl phosphate + sn-Glycerol 3-phosphate => 1-Acyl-sn-glycerol 3-phosphate. Acyl phosphate + sn-Glycerol 3-phosphate <=> 1-Acyl-sn-glycerol 3-phosphate + Orthophosphate (R12241, EC 2.3.1.275). Catalysed by acyl phosphate:glycerol-3-phosphate acyltransferase: U769_02975.
  1,2-Diacyl-sn-glycerol => Phosphatidate. ATP + 1,2-Diacyl-sn-glycerol <=> ADP + Phosphatidate (R02240, EC 2.7.1.107). Catalysed by diacylglycerol kinase (ATP): U769_06875.
  1,2-Diacyl-sn-glycerol => 1,2-Diacyl-3-alpha-D-glucosyl-sn-glycerol. UDP-glucose + 1,2-Diacyl-sn-glycerol <=> UDP + 1,2-Diacyl-3-alpha-D-glucosyl-sn-glycerol (R10850, EC 2.4.1.337). Catalysed by 1,2-diacylglycerol 3-alpha-glucosyltransferase/glucuronosyltransferase: U769_08820.
  D-Glyceraldehyde <=> D-Glycerate. D-Glyceraldehyde + NAD+ + H2O <=> D-Glycerate + NADH + H+ (R01752, EC 1.2.1.3). Catalysed by aldehyde dehydrogenase (NAD+): U769_26860.
  D-Glycerate => 2-Phospho-D-glycerate. D-Glycerate + ATP <=> 2-Phospho-D-glycerate + ADP (R08572, EC 2.7.1.165). Catalysed by glycerate 2-kinase: U769_20535; glycerate 2-kinase: U769_18265.
  Glycerol <=> D-Glyceraldehyde. Glycerol + NADP+ <=> D-Glyceraldehyde + NADPH + H+ (R01041, EC 1.1.1.2). Catalysed by alcohol dehydrogenase (NADP+): U769_13830.
  Acyl-[acyl-carrier protein] => Acyl phosphate. Acyl-[acyl-carrier protein] + Orthophosphate <=> Acyl phosphate + Acyl-carrier protein (R12240, EC 2.3.1.274). Catalysed by phosphate acyltransferase: U769_10090.
